Pyruvate metabolism in Helicobacter pylori (strain ATCC 700392 / 26695)
Subsystem of Path2Models BMID000000140733, a genome-scale metabolic model of Helicobacter pylori (strain ATCC 700392 / 26695). It holds 20 reactions and 23 genes.
The model assigns no subsystems; reactions are grouped by the KEGG pathway of their KEGG reaction, so a group may be only a fragment of its pathway. Arrows are two-way because the pipeline did not curate directions.

1. Acetyl-CoA:acetyl-CoA C-acetyltransferase, EC 2.3.1.16, 2.3.1.9
   CoA + acetoacetyl-CoA(4-) ⇌ 2 acetyl-CoA(4-)  (intracellular)
   Genes: HP0690

2. pyruvate:ferredoxin 2-oxidoreductase (CoA-acetylating), EC 1.2.7.-, 1.2.7.1
   H(+) + CO(2) + reduced ferredoxin + acetyl-CoA(4-) ⇌ CoA + oxidized ferredoxin + pyruvate  (intracellular)
   Genes: HP1108 or HP1109 or HP1110 or HP1111

3. ATP:pyruvate,water phosphotransferase, EC 2.7.9.2
   H2O + pyruvate + ATP ⇌ 2 H(+) + AMP + phosphoenolpyruvate + phosphate  (intracellular)
   Genes: HP0121

4. ATP:pyruvate 2-O-phosphotransferase, EC 2.7.1.40
   pyruvate + ATP ⇌ H(+) + ADP + phosphoenolpyruvate  (intracellular)
   Genes: HP0198 or HP0121

5. NTP:pyruvate O2-phosphotransferase, EC 2.7.1.40
   pyruvate + ribonucleoside triphosphate ⇌ ribonucleoside diphosphate + phosphoenolpyruvate  (intracellular)
   Genes: HP0121

6. Acetyl-CoA:formate C-acetyltransferase, EC 1.97.1.4, 2.3.1.54
   CoA + pyruvate ⇌ acetyl-CoA(4-) + formate  (intracellular)
   Genes: HP1108 or HP1109 or HP1110 or HP1111

7. acetyl-CoA:phosphate acetyltransferase, EC 2.3.1.8
   CoA + acetyl phosphate(2-) ⇌ acetyl-CoA(4-) + phosphate  (intracellular)
   Genes: HP0905

8. acetyl adenylate:CoA acetyltransferase, EC 6.2.1.1
   H(+) + AMP + acetyl-CoA(4-) ⇌ CoA + acetyl AMP  (intracellular)
   Genes: HP1045

9. ATP:acetate adenylyltransferase, EC 6.2.1.1
   H(+) + acetate + ATP ⇌ diphosphate(3-) + acetyl AMP  (intracellular)
   Genes: HP1045

10. diphosphate:acetate phosphotransferase, EC 2.7.2.12
   acetyl phosphate(2-) + phosphate ⇌ diphosphate(3-) + acetate  (intracellular)
   Genes: HP0903m

11. ATP:acetate phosphotransferase, EC 2.7.2.1, 2.7.2.15
   acetyl phosphate(2-) + ADP ⇌ acetate + ATP  (intracellular)
   Genes: HP0903m

12. Acetate:CoA ligase (ADP-forming), EC 6.2.1.13
   CoA + acetate + ATP ⇌ acetyl-CoA(4-) + ADP + phosphate  (intracellular)
   Genes: HP1045

13. Acetyl-CoA:carbon-dioxide ligase (ADP-forming), EC 6.4.1.2
   H(+) + malonyl-CoA(5-) + ADP + phosphate ⇌ acetyl-CoA(4-) + ATP + bicarbonate  (intracellular)
   Genes: HP0370 or HP0371 or HP0557 or HP0950

14. acetyl-CoA:enzyme N6-(dihydrolipoyl)lysine S-acetyltransferase, EC 2.3.1.12
   dihydrolipoylprotein + acetyl-CoA(4-) ⇌ CoA + [Dihydrolipoyllysine-residue acetyltransferase] S-acetyldihydrolipoyllysine  (intracellular)
   Genes: HP1108 or HP1109 or HP1110 or HP1111

15. R03270, EC 1.2.4.1
   H(+) + [Dihydrolipoyllysine-residue acetyltransferase] S-acetyldihydrolipoyllysine + Thiamine diphosphate ⇌ 2-Hydroxyethyl-ThPP + Enzyme N6-(lipoyl)lysine  (intracellular)
   Genes: HP1108 or HP1109 or HP1110 or HP1111

16. pyruvate:thiamin diphosphate acetaldehydetransferase (decarboxylating), EC 1.2.4.1, 2.2.1.6, 4.1.1.1
   H(+) + H(+) + pyruvate + Thiamine diphosphate ⇌ CO(2) + 2-Hydroxyethyl-ThPP  (intracellular)
   Genes: HP1108 or HP1109 or HP1110 or HP1111

17. enzyme N6-(dihydrolipoyl)lysine:NAD+ oxidoreductase, EC 1.8.1.4
   H(+) + NADH(2-) + Enzyme N6-(lipoyl)lysine ⇌ dihydrolipoylprotein + NAD(+)  (intracellular)
   Genes: HP0588 or HP0589 or HP0590 or HP0591 or HP1108 or HP1109 or HP1110 or HP1111

18. Succinate:ubiquinone oxidoreductase, EC 1.3.5.1
   succinate(2-) + Ubiquinone ⇌ Ubiquinol + fumarate(2-)  (intracellular)
   Genes: HP0191 or HP0192 or HP0193

19. (S)-malate hydro-lyase (fumarate-forming), EC 4.2.1.2
   H2O + fumarate(2-) ⇌ (S)-malate  (intracellular)
   Genes: HP1325

20. (S)-Malate:(acceptor) oxidoreductase, EC 1.1.5.4, 1.1.99.16
   H(+) + FAD + (S)-malate ⇌ H(+) + FADH2 + oxaloacetate  (intracellular)
   Genes: HP0086

Genes: HP1108, HP1109, HP1110, HP1111, HP1325, HP0690, HP0905, HP0903m, HP0121, HP0086, HP1045, HP0370, HP0371, HP0557, HP0950, HP0198, HP0588, HP0589, HP0590, HP0591, HP0191, HP0192, HP0193